Path2Models BMID000000140862: Tropane, piperidine and pyridine alkaloid biosynthesis
Organism: Helicobacter pylori (strain B38)
2 reactions and 2 genes.
The model assigns no subsystems; reactions are grouped by the KEGG pathway of their KEGG reaction, so a group may be only a fragment of its pathway. Arrows are two-way because the pipeline did not curate directions.

1. L-Phenylalanine:2-oxoglutarate aminotransferase (MNXR32168_i), EC 2.6.1.1, 2.6.1.24, 2.6.1.42, 2.6.1.5, 2.6.1.57, 2.6.1.58, 2.6.1.60, 2.6.1.7, 2.6.1.9
   2-oxoglutarate + L-phenylalanine <-> keto-phenylpyruvate + L-glutamate  (intracellular)
   Genes: HELPY_0697 or MetaCyc_GJAG_684_MONOMER

2. L-phenylalanine:pyruvate aminotransferase (MNXR8072_i), EC 2.6.1.58
   pyruvate + L-phenylalanine <-> keto-phenylpyruvate + L-alanine zwitterion  (intracellular)
   Genes: HELPY_0697

Genes: HELPY_0697, MetaCyc_GJAG_684_MONOMER